Lactobacillus helveticus strain 459_LHEL (Tjmoutinho/Lactobacillus): Carbon fixation in photosynthetic organisms
Organism: Lactobacillus helveticus
3 reactions and 4 genes.
The model file names no subsystems; reactions are grouped by the subsystem or pathway that their identifiers have in BiGG, VMH, KEGG or MetaCyc, so a group may be only a fragment of its pathway.

1. Sedoheptulose 1,7-bisphosphate D-glyceraldehyde-3-phosphate-lyase (rxn01334_c), EC 4.1.2.-, 4.1.2.13
   Sedoheptulose 1,7-bisphosphate <-> Glycerone-phosphate + D-Erythrose4-phosphate  (cytosol)
   Genes: 1587_._24_._peg_._1856

2. D-Fructose 6-phosphate:D-glyceraldehyde-3-phosphate glycolaldehyde transferase (rxn00785_c), EC 2.2.1.1
   D-fructose-6-phosphate + Glyceraldehyde3-phosphate <-> D-Xylulose5-phosphate + D-Erythrose4-phosphate  (cytosol)
   Genes: 1587_._24_._peg_._1137 or 1587_._24_._peg_._1138

3. D-fructose-6-phosphate D-erythrose-4-phosphate-lyase (adding phosphate; acetyl-phosphate-forming) (rxn00548_c), EC 4.1.2.22
   Phosphate + D-fructose-6-phosphate -> H2O + Acetylphosphate + D-Erythrose4-phosphate  (cytosol)
   Genes: 1587_._24_._peg_._1545

Genes: 1587_._24_._peg_._1856, 1587_._24_._peg_._1545, 1587_._24_._peg_._1137, 1587_._24_._peg_._1138